One subsystem of gapfilled_cpd00056_c0 (C-CoMP-STC/GEM-mit1002), a genome-scale metabolic model of an organism or community that the file does not name: 12 reactions and 17 genes.
The model file names no subsystems; reactions are grouped by the subsystem or pathway that their identifiers have in BiGG, VMH, KEGG or MetaCyc, so a group may be only a fragment of its pathway.

- FAD + H+ + Octanoyl-CoA ⇌ FADH2 + (2E)-Octenoyl-CoA in the cytosol. Octanoyl-CoA:oxygen 2-oxidoreductase (EC 1.3.3.6, 1.3.99.-, 1.3.99.13), encoded by 2137 or 2784 or 1683 or 2233 or 2818 or 81.
- NAD + (S)-3-Hydroxybutyryl-CoA ⇌ NADH + H+ + Acetoacetyl-CoA in the cytosol. (S)-3-Hydroxybutanoyl-CoA:NAD+ oxidoreductase (EC 1.1.1.211, 1.1.1.35), encoded by 1681 or 1248 or 555 or 1273 or 555 or 2174 or 1681 or 1248 or 2481.
- 2 Acetyl-CoA ⇌ CoA + Acetoacetyl-CoA in the cytosol. Acetyl-CoA:acetyl-CoA C-acetyltransferase (EC 2.3.1.9), encoded by 1607 or 1682 or 554 or 1247 or 1682.
- FAD + H+ + Lauroyl-CoA ⇌ FADH2 + (2E)-Dodecenoyl-CoA in the cytosol. Lauroyl-CoA:(acceptor) 2,3-oxidoreductase (EC 1.3.3.6, 1.3.99.-, 1.3.99.13), encoded by 2784 or 1683 or 2233 or 2818 or 81.
- FAD + H+ + Decanoyl-CoA ⇌ FADH2 + (2E)-Decenoyl-CoA in the cytosol. Decanoyl-CoA:(acceptor) 2,3-oxidoreductase (EC 1.3.3.6, 1.3.99.-, 1.3.99.13), encoded by 2137 or 2784 or 1683 or 2233 or 2818 or 81.
- FAD + H+ + Glutaryl-CoA → CO2 + Crotonyl-CoA + FADH2 in the cytosol. Glutaryl-CoA:(acceptor) 2,3-oxidoreductase (decarboxylating) (EC 1.3.99.7), encoded by 2784 or 1683 or 2233 or 2818 or 81.
- Crotonyl-CoA + FADH2 → FAD + H+ + Butyryl-CoA in the cytosol. Butanoyl-CoA:oxygen 2-oxidoreductase (EC 1.3.3.6, 1.3.8.1, 1.3.99.-), encoded by 2784 or 1683 or 2233 or 2818 or 81 or 702.
- (S)-3-Hydroxybutyryl-CoA ⇌ H2O + Crotonyl-CoA in the cytosol. (S)-3-Hydroxybutanoyl-CoA hydro-lyase (EC 4.2.1.-, 4.2.1.17, 4.2.1.55), encoded by 1273 or 555 or 2174 or 1681 or 1248 or 2481.
- FAD + H+ + Myristoyl-CoA ⇌ FADH2 + (2E)-Tetradecenoyl-CoA in the cytosol. Tetradecanoyl-CoA:(acceptor) 2,3-oxidoreductase (EC 1.3.3.6, 1.3.99.-, 1.3.99.13), encoded by 2137 or 2784 or 1683 or 2233 or 2818 or 81.
- (S)-3-Hydroxybutyryl-CoA ⇌ (R)-3-Hydroxybutanoyl-CoA in the cytosol. (S)-3-Hydroxybutanoyl-CoA 3-epimerase (EC 5.1.2.3), encoded by 1681 or 1248 or 555.
- FAD + H+ + Palmitoyl-CoA ⇌ FADH2 + (2E)-Hexadecenoyl-CoA in the cytosol. Palmitoyl-CoA:oxygen 2-oxidoreductase (EC 1.3.3.6, 1.3.8.9, 1.3.99.-), encoded by 2137 or 2784 or 1683 or 2233 or 2818 or 81.
- FAD + H+ + Hexanoyl-CoA ⇌ FADH2 + (2E)-Hexenoyl-CoA in the cytosol. Hexanoyl-CoA:(acceptor) 2,3-oxidoreductase (EC 1.3.3.6, 1.3.8.1, 1.3.99.-), encoded by 2137 or 2784 or 1683 or 2233 or 2818 or 81 or 702.

Subsystem: Fatty Acid Degradation